Cysteine Metabolism in an organism or community that the file does not name
Subsystem of SRR9206215.asm1 (Gibbons-Lab/2021_microbiome_course_data), a genome-scale metabolic model of an organism or community that the file does not name. It holds 17 reactions and 23 genes.
The model file names no subsystems; reactions are grouped by the subsystem or pathway that their identifiers have in BiGG, VMH, KEGG or MetaCyc, so a group may be only a fragment of its pathway.

1. 3-sulfino-alanine transaminase (irreversible) (3SALATAi), EC 2.6.1.1
   3-Sulfino-L-alanine + 2-Oxoglutarate + H+ ⇌ 3-Sulfinopyruvate + L-Glutamate  (cytosol)
   Genes: k141_65_32 or k141_93_100

2. Alanyl aminopeptidase (cys-gly) (AMPTASECG), EC 3.4.11.1, 3.4.11.2, 3.4.11.23, 3.4.13.-, 3.4.13.18
   Cys Gly + H2O → L-Cysteine + Glycine  (cytosol)
   Genes: k141_36_58 or k141_39_2 or k141_68_56 or (k141_51_47 and k141_98_63)

3. Cysteine Desulfhydrase (CYSDS), EC 4.4.1.1, 4.4.1.28, 4.4.1.8
   L-Cysteine + H2O → Hydrogen sulfide + Ammonium + Pyruvate  (cytosol)
   Genes: k141_16_115 or k141_93_27

4. Cysteine synthase (CYSS), EC 2.5.1.47, 2.5.1.65
   O-Acetyl-L-serine + Hydrogen sulfide → Acetate + L-Cysteine + H+  (cytosol)
   Genes: k141_16_115 or k141_38_21 or k141_88_153

5. Cysteine desulfurase (CYSDSF)
   L-Cysteine ⇌ L-Alanine + Sulfur  (cytosol)
   Genes: k141_88_438

6. Cysteine transaminase (CYSTA), EC 2.6.1.1, 2.6.1.3
   2-Oxoglutarate + L-Cysteine → L-Glutamate + Mercaptopyruvate  (cytosol)
   Genes: k141_65_32 or k141_93_100

7. Cysteine synthase (CYSS_2), EC 2.5.1.47, 2.5.1.65
   O-Acetyl-L-serine + Hydrogen sulfide → Acetate + L-Cysteine + H+  (cytosol)
   Genes: k141_88_153

8. ASPA2
   3-Sulfino-L-alanine + 2-Oxoglutarate + H+ → 3-Sulfinopyruvate + L-Glutamate  (cytosol)
   Genes: k141_65_32

9. Sulfate adenyltransferase (SADT2), EC 2.7.7.4
   ATP + GTP + H2O + Sulfate → Adenosine 5'-phosphosulfate + GDP + Phosphate + Diphosphate  (cytosol)
   Genes: k141_54_91 and k141_54_92

10. Adenylyl-sulfate kinase (ADSK), EC 2.7.1.25
   Adenosine 5'-phosphosulfate + ATP → ADP + H+ + 3'-Phosphoadenylyl sulfate  (cytosol)
   Genes: k141_54_90 or k141_54_92 or (k141_54_91 and k141_54_92)

11. Phosphoadenylyl-sulfate reductase (thioredoxin) (PAPSR), EC 1.8.4.8
   3'-Phosphoadenylyl sulfate + Reduced thioredoxin → 2 H+ + Adenosine 3',5'-bisphosphate + Sulfite + Oxidized thioredoxin  (cytosol)
   Genes: k141_21_42 or k141_51_439 or k141_78_63

12. 3',5'-bisphosphate nucleotidase (BPNT), EC 3.1.3.7, 3.1.3.97
   H2O + Adenosine 3',5'-bisphosphate → AMP + Phosphate  (cytosol)
   Genes: k141_54_88

13. Sulfite reductase (NADPH2) (SULR), EC 1.8.1.2
   5 H+ + 3 NADPH + Sulfite → 3 H2O + Hydrogen sulfide + 3 NADP+  (cytosol)
   Genes: k141_19_93 or k141_46_30

14. Serine O-acetyltransferase (SERAT), EC 2.3.1.30
   Acetyl-CoA + L-Serine ⇌ O-Acetyl-L-serine + CoA  (cytosol)
   Genes: k141_88_289

15. Cysteine synthase  Thiosulfate (AHSERL4), EC 2.5.1.47, 2.5.1.49, 4.2.99.8
   O-Acetyl-L-serine + Reduced thioredoxin + Thiosulfate → Acetate + L-Cysteine + H+ + Sulfite + Oxidized thioredoxin  (cytosol)
   Genes: k141_16_115 or k141_88_153

16. O-acetyl-L-serine sulfhydrylase (SLCYSS), EC 2.5.1.47
   O-Acetyl-L-serine + Thiosulfate → Acetate + S-Sulfo-L-cysteine  (cytosol)
   Genes: k141_38_21 or k141_86_28 or k141_88_153

17. S-sulfo-L-cysteine sulfite lyase (SCYSSL)
   2 Reduced glutathione + S-Sulfo-L-cysteine → L-Cysteine + Oxidized glutathione + H+ + Sulfite  (cytosol)

Genes: k141_65_32, k141_93_100, k141_54_90, k141_54_92, k141_54_91, k141_16_115, k141_88_153, k141_36_58, k141_39_2, k141_68_56, k141_51_47, k141_98_63, k141_54_88, k141_93_27, k141_88_438, k141_38_21, k141_21_42, k141_51_439, k141_78_63, k141_88_289, k141_86_28, k141_19_93, k141_46_30